One subsystem of Rectum.out.p_ctg.gfa.seq.fa.len.linear.fa.bin.1402 (ParkinsonLab/ChickenGIT_modeling), a genome-scale metabolic model of an organism or community that the file does not name: 4 reactions and 3 genes.

1. Acetyl-CoA:formate C-acetyltransferase, EC 2.3.1.54
   Pyruvate + CoA => Acetyl-CoA + Formate  (cytosol)
   Genes: Rectum_out_p_ctg_gfa_seq_fa_len_linear_f_1132388_1134613

2. acetyl-CoA:phosphate acetyltransferase, EC 2.3.1.8
   Phosphate + Acetyl-CoA <=> CoA + Acetylphosphate  (cytosol)
   Genes: Rectum_out_p_ctg_gfa_seq_fa_len_linear_f_758310_757321

3. ATP:acetate phosphotransferase, EC 2.7.2.1
   ATP + Acetate <=> ADP + Acetylphosphate  (cytosol)
   Genes: Rectum_out_p_ctg_gfa_seq_fa_len_linear_f_757154_755970

4. propanoyl-CoA:formate C-propanoyltransferase, EC 2.3.1.54
   CoA + 2-Oxobutyrate => Formate + Propionyl-CoA  (cytosol)
   Genes: Rectum_out_p_ctg_gfa_seq_fa_len_linear_f_1132388_1134613

Genes: Rectum_out_p_ctg_gfa_seq_fa_len_linear_f_1132388_1134613, Rectum_out_p_ctg_gfa_seq_fa_len_linear_f_758310_757321, Rectum_out_p_ctg_gfa_seq_fa_len_linear_f_757154_755970

Subsystem: (S)-lactate fermentation to propanoate, acetate and hydrogen